AGORA2 Staphylococcus epidermidis NIHLM020: Lysine metabolism
Organism: Staphylococcus epidermidis NIHLM020
13 reactions and 19 genes.

1. Lysine biosynthesis AAA pathway 2/AcetylCoA to Lysine
   N2-Acetyl-L-aminoadipyl-delta-phosphate + NADPH => N2-Acetyl-L-aminoadipate semialdehyde + NADP+ + phosphate  (cytosol)
   Genes: HMPREF9981_RS06615 or EQW00_RS07295

2. Acetyl-L,L-diaminopimelate aminotransferase, EC 2.6.1.-
   2-Oxoglutarate + N6-Acetyl-LL-2,6-diaminoheptanedioate <=> N Acetyl L 2 amino 6 oxopimelate + L-glutamate  (cytosol)
   Genes: 979213.3.344.peg or 979213.3.888.peg

3. L,L-diaminopimelate aminotransferase, EC 2.6.1.83
   LL-2,6-Diaminoheptanedioate + 2-Oxoglutarate <=> L-glutamate + H2O + H+ + 2,3,4,5-Tetrahydrodipicolinate  (cytosol)
   Genes: 979213.3.887.peg

4. 4-hydroxy-tetrahydrodipicolinate reductase
   4-hydroxy-tetrahydrodipicolinate + H+ + NADH <=> H2O + NAD+ + 2,3,4,5-Tetrahydrodipicolinate  (cytosol)
   Genes: 979213.3.886.peg

5. N2-(D-1-carboxylethyl)-L-lysine:NADP+ oxidoreductase (L-lysine-forming)
   H2O + Lysopine + NADP+ <=> H+ + L-lysine + NADPH + Pyruvate  (cytosol)
   Genes: proC or HMPREF9981_RS06110

6. lysine decarboxylase, EC 4.1.1.18
   H+ + L-lysine => 1,5-Diaminopentane + CO2  (cytosol)
   Genes: HMPREF9981_RS01235

7. 4-hydroxy-tetrahydrodipicolinate synthase
   L-Aspartate 4-semialdehyde + Pyruvate <=> 4-hydroxy-tetrahydrodipicolinate + H2O + H+  (cytosol)
   Genes: 979213.3.885.peg

8. D-2,6-Diaminohexanoic acid 5,6-aminomutase
   D-lysine <=> 2,5-Diaminohexanoate  (cytosol)
   Genes: EQW00_RS04975 or hemL

9. N-acetyl-L,L-diaminopimelate deacetylase, EC 3.5.1.47
   H2O + N6-Acetyl-LL-2,6-diaminoheptanedioate <=> LL-2,6-Diaminoheptanedioate + Acetate  (cytosol)
   Genes: 979213.3.889_18.peg

10. diaminopimelate epimerase, EC 5.1.1.7
   LL-2,6-Diaminoheptanedioate <=> meso-2,6-Diaminoheptanedioate  (cytosol)
   Genes: HMPREF9981_RS06590 or cntK

11. diaminopimelate decarboxylase, EC 4.1.1.20
   meso-2,6-Diaminoheptanedioate + H+ => CO2 + L-lysine  (cytosol)
   Genes: 979213.3.1153.peg or 979213.3.509_21.peg

12. D-Lysine:2-oxocarboxylate aminotransferase
   2-Oxocarboxylate + D-lysine <=> 6-amino-2-oxohexanoic acid + D-Amino acid + H+  (cytosol)
   Genes: dat

13. rxn01421
   2-oxoadipate(2-) + NAD+ + Ammonium <=> 2-aminomuconate(2-) + H2O + H+ + NADH  (cytosol)
   Genes: WP_002438089.1